One subsystem of Serinicoccus-marinus (paromita98/RECONSTRUCTION-OF-GENOME-SCALE-METABOLIC-MODEL), a genome-scale metabolic model of Serinicoccus marinus: 18 reactions and 5 genes.

1. ATP phosphohydrolase (protein-secreting), EC 7.1.2.2, 3.6.3.14
   H2O + ATP -> Phosphate + H+ + ADP  (cytosol)
   Genes: (NZ_CP043808_1_647474_649036 and NZ_CP043808_1_650103_651554) or NZ_CP043808_1_1488991_1490535

2. Adenosine 5'-monophosphate phosphohydrolase, EC 3.1.3.5
   H2O + AMP -> Phosphate + Adenosine  (cytosol)
   Genes: NZ_CP043808_1_1515496_1514852

3. Cytidine-5'-monophosphate phosphohydrolase, EC 3.1.3.5
   H2O + CMP -> Phosphate + Cytidine  (cytosol)
   Genes: NZ_CP043808_1_1515496_1514852

4. UTP:ammonia ligase(ADP-forming), EC 6.3.4.2
   NH3 + ATP + UTP -> Phosphate + 2 H+ + ADP + CTP  (cytosol)
   Genes: NZ_CP043808_1_1876128_1874482

5. UTP:L-glutamine amido-ligase (ADP-forming), EC 6.3.4.2
   H2O + ATP + L-Glutamine + UTP -> Phosphate + 2 H+ + ADP + L-Glutamate + CTP  (cytosol)
   Genes: NZ_CP043808_1_1876128_1874482

6. Uridine 5'-monophosphate phosphohydrolase, EC 3.1.3.5
   H2O + UMP -> Phosphate + Uridine  (cytosol)
   Genes: NZ_CP043808_1_1515496_1514852

7. Inosine 5'-monophosphate phosphohydrolase, EC 3.1.3.5
   H2O + IMP -> Phosphate + Inosine  (cytosol)
   Genes: NZ_CP043808_1_1515496_1514852

8. Guanosine 5'-monophosphate phosphohydrolase, EC 3.1.3.5
   H2O + GMP -> Phosphate + Guanosine  (cytosol)
   Genes: NZ_CP043808_1_1515496_1514852

9. Thymidylate 5'-phosphohydrolase, EC 3.1.3.5
   H2O + dTMP -> Phosphate + Thymidine  (cytosol)
   Genes: NZ_CP043808_1_1515496_1514852

10. 2'-Deoxycytidine 5'-monophosphate phosphohydrolase, EC 3.1.3.5
   H2O + dCMP -> Phosphate + Deoxycytidine  (cytosol)
   Genes: NZ_CP043808_1_1515496_1514852

11. 2'-Deoxyguanosine 5'-monophosphate phosphohydrolase, EC 3.1.3.5
   H2O + dGMP -> Phosphate + Deoxyguanosine  (cytosol)
   Genes: NZ_CP043808_1_1515496_1514852

12. 2'-Deoxyadenosine 5'-monophosphate phosphohydrolase, EC 3.1.3.5
   H2O + dAMP -> Phosphate + Deoxyadenosine  (cytosol)
   Genes: NZ_CP043808_1_1515496_1514852

13. 2'-Deoxyuridine 5'-monophosphate phosphohydrolase, EC 3.1.3.5
   H2O + dUMP -> Phosphate + Deoxyuridine  (cytosol)
   Genes: NZ_CP043808_1_1515496_1514852

14. Nicotinamide ribonucleotide phosphohydrolase, EC 3.1.3.5
   H2O + Nicotinamide ribonucleotide -> Phosphate + N-Ribosylnicotinamide  (cytosol)
   Genes: NZ_CP043808_1_1515496_1514852

15. Xanthosine 5'-phosphate phosphohydrolase, EC 3.1.3.5
   H2O + XMP -> Phosphate + Xanthosine  (cytosol)
   Genes: NZ_CP043808_1_1515496_1514852

16. Nicotinate D-ribonucleotide phosphohydrolase, EC 3.1.3.5
   H2O + Nicotinate ribonucleotide -> Phosphate + Nicotinate D-ribonucleoside  (cytosol)
   Genes: NZ_CP043808_1_1515496_1514852

17. 5'-ribonucleotide phosphohydrolase, EC 3.1.3.5
   H2O + 5'-Ribonucleotide -> Phosphate + H+ + Ribonucleoside  (cytosol)
   Genes: NZ_CP043808_1_1515496_1514852

18. 5'-nucleotidase (dIMP), EC 3.1.3.5
   H2O + dIMP -> Phosphate + Deoxyinosine  (cytosol)
   Genes: NZ_CP043808_1_1515496_1514852

Genes: NZ_CP043808_1_647474_649036, NZ_CP043808_1_650103_651554, NZ_CP043808_1_1488991_1490535, NZ_CP043808_1_1515496_1514852, NZ_CP043808_1_1876128_1874482

Subsystem: UTP and CTP dephosphorylation I